Pyruvate metabolism in [Ruminococcus] lactaris ATCC 29176
Subsystem of . (ModelSEED/MicrobiomeNotebooks), a genome-scale metabolic model of [Ruminococcus] lactaris ATCC 29176. It holds 9 reactions and 8 genes.
The model file names no subsystems; reactions are grouped by the subsystem or pathway that their identifiers have in BiGG, VMH, KEGG or MetaCyc, so a group may be only a fragment of its pathway.

1. (S)-malate:NAD+ oxidoreductase (decarboxylating), EC 1.1.1.38, 1.1.1.39
   NAD + L-Malate -> NADH + CO2 + Pyruvate  (cytosol)
   Genes: DOLMEB_04405

2. (R)-Lactate:NAD+ oxidoreductase, EC 1.1.1.28
   NAD + D-Lactate <-> NADH + Pyruvate + H+  (cytosol)
   Genes: DOLMEB_08640

3. ATP:pyruvate,phosphate phosphotransferase, EC 2.7.9.1
   ATP + Phosphate + Pyruvate -> PPi + AMP + Phosphoenolpyruvate + 2 H+  (cytosol)
   Genes: DOLMEB_02510

4. phosphate:oxaloacetate carboxy-lyase (adding phosphate;phosphoenolpyruvate-forming), EC 4.1.1.31
   H2O + CO2 + Phosphoenolpyruvate -> Phosphate + Oxaloacetate + H+  (cytosol)

5. oxaloacetate carboxy-lyase (pyruvate-forming), EC 1.1.1.38, 1.1.1.40, 4.1.1.112
   Oxaloacetate + H+ -> CO2 + Pyruvate  (cytosol)
   Genes: DOLMEB_05865 and DOLMEB_05870

6. Acetyl-CoA:formate C-acetyltransferase, EC 2.3.1.54
   CoA + Pyruvate -> Acetyl-CoA + Formate  (cytosol)
   Genes: DOLMEB_03250

7. Acetyl phosphate phosphohydrolase, EC 3.6.1.7
   H2O + Acetylphosphate -> Phosphate + Acetate + H+  (cytosol)
   Genes: DOLMEB_10625

8. (S)-Malate:NADP+ oxidoreductase(oxaloacetate-decarboxylating), EC 1.1.1.40
   NADP + L-Malate -> NADPH + CO2 + Pyruvate  (cytosol)
   Genes: DOLMEB_04405

9. (R)-S-Lactoylglutathione hydrolase, EC 3.1.2.6
   H2O + (R)-S-Lactoylglutathione -> GSH + H+ + D-Lactate  (cytosol)
   Genes: DOLMEB_09275